Path2Models BMID000000140920: Lysine biosynthesis
Organism: Rahnella aquatilis (strain ATCC 33071 / DSM 4594 / JCM 1683 / NBRC 105701 / NCIMB 13365 / CIP 78.65)
16 reactions and 21 genes.
The model assigns no subsystems; reactions are grouped by the KEGG pathway of their KEGG reaction, so a group may be only a fragment of its pathway. Arrows are two-way because the pipeline did not curate directions.

reaction | equation | compartment | EC | gene rule | PMID
ATP:L-aspartate 4-phosphotransferase | ATP + L-aspartate(1-) <=> 4-phosphonato-L-aspartic acid(2-) + ADP | intracellular | 2.7.2.4 | Rahaq2_3895 or Rahaq2_4204 or Rahaq2_4422 | -
L-Aspartate-4-semialdehyde:NADP+ oxidoreductase (phosphorylating) | H(+) + 4-phosphonato-L-aspartic acid(2-) + NADPH <=> L-aspartate 4-semialdehyde + NADP(+) + phosphate | intracellular | 1.2.1.11 | Rahaq2_0225 | -
L-Homoserine:NAD+ oxidoreductase | H(+) + NADH(2-) + L-aspartate 4-semialdehyde <=> L-homoserine zwitterion + NAD(+) | intracellular | 1.1.1.3 | Rahaq2_3895 or Rahaq2_4422 | -
L-homoserine:NADP+ oxidoreductase | H(+) + L-aspartate 4-semialdehyde + NADPH <=> L-homoserine zwitterion + NADP(+) | intracellular | 1.1.1.3 | Rahaq2_3895 or Rahaq2_4422 | -
2,3,4,5-Tetrahydrodipicolinate:NADP+ oxidoreductase | H(+) + NADPH + (S)-2,3-dihydrodipicolinate <=> (S)-2,3,4,5-tetrahydrodipicolinate(2-) + NADP(+) | intracellular | 1.3.1.26 | Rahaq2_3874 | -
2,3,4,5-Tetrahydrodipicolinate:NAD+ oxidoreductase | H(+) + NADH(2-) + (S)-2,3-dihydrodipicolinate <=> (S)-2,3,4,5-tetrahydrodipicolinate(2-) + NAD(+) | intracellular | 1.3.1.26 | Rahaq2_3874 | -
Succinyl-CoA:2,3,4,5-tetrahydropyridine-2,6-dicarboxylate N-succinyltransferase | H2O + (S)-2,3,4,5-tetrahydrodipicolinate(2-) + succinyl-CoA(5-) <=> CoA + L-2-succinylamino-6-oxoheptanedioate(3-) | intracellular | 2.3.1.117 | Rahaq2_0922 | -
N-Succinyl-L-2,6-diaminoheptanedioate:2-oxoglutarate amino-transferase | L-2-succinylamino-6-oxoheptanedioate(3-) + L-glutamate <=> N-(3-carboxylatopropionyl)-LL-2,6-diaminopimelate(2-) + 2-oxoglutarate | intracellular | 2.6.1.17 | Rahaq2_0303 | -
acetyl-CoA:2-oxoglutarate C-acetyltransferase (thioester-hydrolysing, carboxymethyl forming) | H2O + 2-oxoglutarate + acetyl-CoA(4-) <=> H(+) + (2R)-homocitrate + CoA | intracellular | 2.3.3.14, 4.1.3.21 | Rahaq2_5100 | -
2-Hydroxybutane-1,2,4-tricarboxylate hydro-lyase | H2O + but-1-ene-1,2,4-tricarboxylate <=> (2R)-homocitrate | intracellular | 4.2.1.114, 4.2.1.36, 4.2.1.79 | Rahaq2_2074 | -
N-Succinyl-LL-2,6-diaminoheptanedioate amidohydrolase | succinate(2-) + (2S,6S)-2,6-diaminopimelic acid dizwitterion <=> N-(3-carboxylatopropionyl)-LL-2,6-diaminopimelate(2-) + H2O | intracellular | 3.5.1.18 | Rahaq2_2486 or Rahaq2_3291 | -
L-aspartate-4-semialdehyde hydro-lyase [adding pyruvate and cyclizing; (2S,4S)-4-hydroxy-2,3,4,5-tetrahydrodipicolinate-forming] | pyruvate + L-aspartate 4-semialdehyde <=> H(+) + H2O + (4S)-4-hydroxy-2,3,4,5-tetrahydro-(2S)-dipicolinate | intracellular | 4.3.3.-, 4.3.3.7 | Rahaq2_2474 or Rahaq2_2795 or Rahaq2_3302 or Rahaq2_4680 or Rahaq2_4951 | -
UDP-N-acetylmuramoyl-L-alanyl-D-glutamyl-meso-2,6-diaminoheptanedioate:D-alanyl-D-alanine ligase(ADP-forming) | H(+) + UDP-N-acetylmuramoyl-L-alanyl-D-glutamyl-6-carboxy-L-lysyl-D-alanyl-D-alanine + ADP + phosphate <=> UDP-N-acetylmuramoyl-L-alanyl-D-gamma-glutamyl-meso-2,6-diaminoheptanedioate(4-) + ATP + D-alanyl-D-alanine | intracellular | 6.3.2.10, 6.3.2.15 | Rahaq2_3830 | -
UDP-N-acetylmuramoyl-L-alanyl-D-glutamate:(L)-meso-2,6-diaminoheptanedioate gamma-ligase (ADP-forming) | H(+) + UDP-N-acetylmuramoyl-L-alanyl-D-gamma-glutamyl-meso-2,6-diaminoheptanedioate(4-) + ADP + phosphate <=> ATP + meso-2,6-diaminopimelic acid dizwitterion + UDP-N-acetylmuramoyl-L-alanyl-D-glutamate(4-) | intracellular | 6.3.2.13 | Rahaq2_3831 | -
LL-2,6-Diaminoheptanedioate 2-epimerase | (2S,6S)-2,6-diaminopimelic acid dizwitterion <=> meso-2,6-diaminopimelic acid dizwitterion | intracellular | 5.1.1.7 | Rahaq2_2015 or Rahaq2_4352 | -
meso-2,6-diaminoheptanedioate carboxy-lyase (L-lysine-forming) | H(+) + meso-2,6-diaminopimelic acid dizwitterion <=> CO(2) + L-lysinium(1+) | intracellular | 4.1.1.20 | Rahaq2_0867 | -